One subsystem of 515619.6 (emmamglass/PATHGENN), a genome-scale metabolic model of Agathobacter rectalis ATCC 33656: 3 reactions and 7 genes.
The model file names no subsystems; reactions are grouped by the subsystem or pathway that their identifiers have in BiGG, VMH, KEGG or MetaCyc, so a group may be only a fragment of its pathway.
The model names genes by KEGG entries, such as rrs:RoseRS_2559. These are probably homologs, not this organism's own genes.

1. ALAR, EC 5.1.1.1
   L-Alanine <-> D-Alanine  (cytosol)
   Genes: rrs:RoseRS_2559 or ere:EUBREC_1964

2. D-Alanine:poly(ribitol phosphate) ligase (AMP-forming), EC 6.1.1.13
   (Ribitol phosphate)n + ATP + D-Alanine <-> O-D-Alanyl-poly(ribitol phosphate) + PPi + AMP + H+  (cytosol)
   Genes: ert:EUR_25080 or ere:EUBREC_2666 or csb:CLSA_c43220

3. ALAALAr, EC 6.3.2.4
   ATP + 2 D-Alanine -> ADP + Phosphate + H+ + Ala-Ala  (cytosol)
   Genes: ert:EUR_08380 or ere:EUBREC_2678

Genes: rrs:RoseRS_2559, ere:EUBREC_1964, ert:EUR_25080, ere:EUBREC_2666, csb:CLSA_c43220, ert:EUR_08380, ere:EUBREC_2678

Subsystem: D-Alanine metabolism